Glutamate metabolism (aminosugars metabolism) in Saccharomyces cerevisiae S288C
Subsystem of iFF708 (Sophlechim/Modelagem-in-silico-de-plataformas-microbianas-em-escala-gen-mica), a genome-scale metabolic model of Saccharomyces cerevisiae S288C. It holds 21 reactions and 16 genes.

1. Hypothetical enzyme
   (S)-1-pyrroline-5-carboxylate_C5H7NO2 + NAD(+)_C21H27N7O14P2 => glutamate_C5H9NO4 + NADH_C21H29N7O14P2  (mitochondrion)

2. Phosphoacetylglucosamine mutase, EC 5.4.2.3
   N-acetyl-D-glucosamine 1-phosphate_C8H16NO9P <=> N-acetyl-D-glucosamine 6-phosphate_C8H16NO9P  (cytosol)
   Genes: PCM1

3. Glucosamine 6-phosphate N-acetyltransferase, EC 2.3.1.4
   D-glucosamine 6-phosphate_C6H14NO8P + acetyl-CoA_C23H38N7O17P3S <=> N-acetyl-D-glucosamine 6-phosphate_C8H16NO9P + coenzyme A_C21H36N7O16P3S  (cytosol)
   Genes: GNA1

4. Delta-1-pyrroline-5-carboxylate dehydrogenase, mitochondrial, EC 1.5.1.12
   L-glutamate 5-semialdehyde_C5H9NO3 + NADP(+)_C21H28N7O17P3 => glutamate_C5H9NO4 + NADPH_C21H30N7O17P3  (mitochondrion)
   Genes: PUT2

5. UDP-N-acetylglucosamine pyrophosphorylase, EC 2.7.7.23
   N-acetyl-D-glucosamine 1-phosphate_C8H16NO9P + UTP_C9H15N2O15P3 <=> diphosphate_H4O7P2 + UDP-N-acetyl-D-galactosamine_C17H27N3O17P2  (cytosol)
   Genes: QRI1

6. Chitin synthase 3, EC 2.4.1.16
   UDP-N-acetyl-D-galactosamine_C17H27N3O17P2 => UDP_C9H14N2O12P2 + chitin  (cytosol)
   Genes: CHS3

7. Chitin synthase 2, EC 2.4.1.16
   UDP-N-acetyl-D-galactosamine_C17H27N3O17P2 => UDP_C9H14N2O12P2 + chitin  (cytosol)
   Genes: CHS2

8. Chitin synthase 1, EC 2.4.1.16
   UDP-N-acetyl-D-galactosamine_C17H27N3O17P2 => UDP_C9H14N2O12P2 + chitin  (cytosol)
   Genes: CHS1

9. Succinate-semialdehyde dehydrogenase [NADP+], EC 1.2.1.16
   NADP(+)_C21H28N7O17P3 + succinate semialdehyde_C4H6O3 => NADPH_C21H30N7O17P3 + succinate_C4H6O4  (cytosol)
   Genes: UGA2

10. NADP-specific glutamate dehydrogenase 1, EC 1.4.1.4
   NADPH_C21H30N7O17P3 + NH3_H3N + 2-oxoglutarate_C5H6O5 => L-glutamate_C5H9NO4 + NADP(+)_C21H28N7O17P3  (cytosol)
   Genes: GDH1

11. Glutamine synthetase, EC 6.3.1.2
   L-glutamate_C5H9NO4 + NH3_H3N + ATP_C10H16N5O13P3 => phosphate_H3O4P + L-glutamine_C5H10N2O3 + ADP_C10H15N5O10P2  (cytosol)
   Genes: GLN1

12. Glutaminase B, EC 3.5.1.2
   L-glutamine_C5H10N2O3 => L-glutamate_C5H9NO4 + NH3_H3N  (cytosol)

13. NAD-specific glutamate dehydrogenase, EC 1.4.1.2
   L-glutamate_C5H9NO4 + NAD(+)_C21H27N7O14P2 => NADH_C21H29N7O14P2 + NH3_H3N + 2-oxoglutarate_C5H6O5  (cytosol)
   Genes: GDH2

14. Glutamate synthase [NADH], EC 1.4.1.14
   NADH_C21H29N7O14P2 + L-glutamine_C5H10N2O3 + 2-oxoglutarate_C5H6O5 => 2 L-glutamate_C5H9NO4 + NAD(+)_C21H27N7O14P2  (cytosol)
   Genes: GLT1

15. Glutamate decarboxylase, EC 4.1.1.15
   L-glutamate_C5H9NO4 => gamma-aminobutyrate_C4H9NO2 + CO2_CO2  (cytosol)
   Genes: GAD1

16. 4-aminobutyrate aminotransferase, EC 2.6.1.19
   gamma-aminobutyrate_C4H9NO2 + 2-oxoglutarate_C5H6O5 => L-glutamate_C5H9NO4 + succinate semialdehyde_C4H6O3  (cytosol)
   Genes: UGA1

17. NADP-specific glutamate dehydrogenase 2, EC 1.4.1.4
   NADPH_C21H30N7O17P3 + NH3_H3N + 2-oxoglutarate_C5H6O5 => L-glutamate_C5H9NO4 + NADP(+)_C21H28N7O17P3  (cytosol)
   Genes: GDH3

18. Glucosamine--fructose-6-phosphate aminotransferase [isomerizing], EC 2.6.1.16
   L-glutamine_C5H10N2O3 + beta-D-fructofuranose 6-phosphate_C6H13O9P => D-glucosamine 6-phosphate_C6H14NO8P + L-glutamate_C5H9NO4  (cytosol)
   Genes: GFA1

19. Glucosamine-6-phosphate deaminase, EC 5.3.1.10
   D-glucosamine 6-phosphate_C6H14NO8P => NH3_H3N + beta-D-fructofuranose 6-phosphate_C6H13O9P  (cytosol)

20. Phosphoacetylglucosamine mutase, EC 5.4.2.3
   D-glucosamine 6-phosphate_C6H14NO8P <=> D-glucosamine 1-phosphate_C6H14NO8P  (cytosol)
   Genes: PCM1

21. Glutaminase A, EC 3.5.1.2
   L-glutamine_C5H10N2O3 => L-glutamate_C5H9NO4 + NH3_H3N  (cytosol)

Genes: UGA2, GLN1, CHS3, CHS2, CHS1, GLT1, UGA1, GFA1, PCM1, GDH1, GDH3, GDH2, PUT2, QRI1, GNA1, GAD1